# Fatty acid biosynthesis - Vibrio cholerae O1 2012EL-2176
KEGG pathway vcq00061
Organism: Vibrio cholerae O1 2012EL-2176 (Prokaryotes > Bacteria > other Gammaproteobacteria > Vibrio)
Genes are placed on KEGG's reference pathway by orthology. The organism may not use every step.
Class: Metabolism > Lipid metabolism

[Fatty acid biosynthesis, elongation (module M00083, complete in this genome)]
(1) Acetyl-[acyl-carrier protein] + Malonyl-[acyl-carrier protein] => Acetoacetyl-[acp]. Acetyl-[acyl-carrier protein] + Malonyl-[acyl-carrier protein] <=> Acetoacetyl-[acp] + CO2 + Acyl-carrier protein (R04355, EC 2.3.1.179, 2.3.1.41). Catalysed by 3-oxoacyl-[acyl-carrier-protein] synthase I: EN18_13630; 3-oxoacyl-[acyl-carrier-protein] synthase II: EN18_13195.
(2) Acetoacetyl-[acp] <=> (3R)-3-Hydroxybutanoyl-[acyl-carrier protein]. (3R)-3-Hydroxybutanoyl-[acyl-carrier protein] + NADP+ <=> Acetoacetyl-[acp] + NADPH + H+ (R04533, EC 1.1.1.100). Catalysed by 3-oxoacyl-[acyl-carrier protein] reductase: fabG (EN18_13205).
(3) (3R)-3-Hydroxybutanoyl-[acyl-carrier protein] <=> But-2-enoyl-[acyl-carrier protein]. (3R)-3-Hydroxybutanoyl-[acyl-carrier protein] <=> But-2-enoyl-[acyl-carrier protein] + H2O (R04428, EC 4.2.1.59). Catalysed by 3-hydroxyacyl-[acyl-carrier protein] dehydratase / trans-2-decenoyl-[acyl-carrier protein] isomerase: EN18_10625; 3-hydroxyacyl-[acyl-carrier-protein] dehydratase: EN18_14340.
(4) But-2-enoyl-[acyl-carrier protein] <=> Butyryl-[acp]. Butyryl-[acp] + NAD+ <=> But-2-enoyl-[acyl-carrier protein] + NADH + H+ (R04429, EC 1.3.1.9). Catalysed by enoyl-[acyl-carrier protein] reductase / trans-2-enoyl-CoA reductase (NAD+): EN18_02265, EN18_11860.
(5) Butyryl-[acp] + Malonyl-[acyl-carrier protein] => 3-Oxohexanoyl-[acp]. Butyryl-[acp] + Malonyl-[acyl-carrier protein] <=> 3-Oxohexanoyl-[acp] + CO2 + Acyl-carrier protein (R04952, EC 2.3.1.179, 2.3.1.41). Catalysed by 3-oxoacyl-[acyl-carrier-protein] synthase I: EN18_13630; 3-oxoacyl-[acyl-carrier-protein] synthase II: EN18_13195.
(6) 3-Oxohexanoyl-[acp] <=> (3R)-3-Hydroxyhexanoyl-[acyl-carrier protein]. (3R)-3-Hydroxyhexanoyl-[acyl-carrier protein] + NADP+ <=> 3-Oxohexanoyl-[acp] + NADPH + H+ (R04953, EC 1.1.1.100). Catalysed by 3-oxoacyl-[acyl-carrier protein] reductase: fabG.
(7) (3R)-3-Hydroxyhexanoyl-[acyl-carrier protein] <=> trans-Hex-2-enoyl-[acp]. (3R)-3-Hydroxyhexanoyl-[acyl-carrier protein] <=> trans-Hex-2-enoyl-[acp] + H2O (R04954, EC 4.2.1.59). Catalysed by 3-hydroxyacyl-[acyl-carrier protein] dehydratase / trans-2-decenoyl-[acyl-carrier protein] isomerase: EN18_10625; 3-hydroxyacyl-[acyl-carrier-protein] dehydratase: EN18_14340.
(8) trans-Hex-2-enoyl-[acp] <=> Hexanoyl-[acp]. Hexanoyl-[acp] + NAD+ <=> trans-Hex-2-enoyl-[acp] + NADH + H+ (R04955, EC 1.3.1.9). Catalysed by enoyl-[acyl-carrier protein] reductase / trans-2-enoyl-CoA reductase (NAD+): EN18_02265, EN18_11860.
(9) Hexanoyl-[acp] + Malonyl-[acyl-carrier protein] => 3-Oxooctanoyl-[acp]. Hexanoyl-[acp] + Malonyl-[acyl-carrier protein] <=> 3-Oxooctanoyl-[acp] + CO2 + Acyl-carrier protein (R04957, EC 2.3.1.179, 2.3.1.41). Catalysed by 3-oxoacyl-[acyl-carrier-protein] synthase I: EN18_13630; 3-oxoacyl-[acyl-carrier-protein] synthase II: EN18_13195.
(10) 3-Oxooctanoyl-[acp] <=> (3R)-3-Hydroxyoctanoyl-[acyl-carrier protein]. (3R)-3-Hydroxyoctanoyl-[acyl-carrier protein] + NADP+ <=> 3-Oxooctanoyl-[acp] + NADPH + H+ (R04536, EC 1.1.1.100). Catalysed by 3-oxoacyl-[acyl-carrier protein] reductase: fabG.
(11) (3R)-3-Hydroxyoctanoyl-[acyl-carrier protein] <=> trans-Oct-2-enoyl-[acp]. (3R)-3-Hydroxyoctanoyl-[acyl-carrier protein] <=> trans-Oct-2-enoyl-[acp] + H2O (R04537, EC 4.2.1.59). Catalysed by 3-hydroxyacyl-[acyl-carrier protein] dehydratase / trans-2-decenoyl-[acyl-carrier protein] isomerase: EN18_10625; 3-hydroxyacyl-[acyl-carrier-protein] dehydratase: EN18_14340.
(12) trans-Oct-2-enoyl-[acp] <=> Octanoyl-[acp]. Octanoyl-[acp] + NAD+ <=> trans-Oct-2-enoyl-[acp] + NADH + H+ (R04958, EC 1.3.1.9). Catalysed by enoyl-[acyl-carrier protein] reductase / trans-2-enoyl-CoA reductase (NAD+): EN18_02265, EN18_11860.
(13) Octanoyl-[acp] + Malonyl-[acyl-carrier protein] => 3-Oxodecanoyl-[acp]. Octanoyl-[acp] + Malonyl-[acyl-carrier protein] <=> 3-Oxodecanoyl-[acp] + CO2 + Acyl-carrier protein (R04960, EC 2.3.1.179, 2.3.1.41). Catalysed by 3-oxoacyl-[acyl-carrier-protein] synthase I: EN18_13630; 3-oxoacyl-[acyl-carrier-protein] synthase II: EN18_13195.
(14) 3-Oxodecanoyl-[acp] <=> (3R)-3-Hydroxydecanoyl-[acyl-carrier protein]. (3R)-3-Hydroxydecanoyl-[acyl-carrier protein] + NADP+ <=> 3-Oxodecanoyl-[acp] + NADPH (R04534, EC 1.1.1.100). Catalysed by 3-oxoacyl-[acyl-carrier protein] reductase: fabG.
(15) (3R)-3-Hydroxydecanoyl-[acyl-carrier protein] <=> trans-Dec-2-enoyl-[acp]. (3R)-3-Hydroxydecanoyl-[acyl-carrier protein] <=> trans-Dec-2-enoyl-[acp] + H2O (R04535, EC 4.2.1.59). Catalysed by 3-hydroxyacyl-[acyl-carrier protein] dehydratase / trans-2-decenoyl-[acyl-carrier protein] isomerase: EN18_10625; 3-hydroxyacyl-[acyl-carrier-protein] dehydratase: EN18_14340.
(16) trans-Dec-2-enoyl-[acp] <=> Decanoyl-[acp]. Decanoyl-[acp] + NAD+ <=> trans-Dec-2-enoyl-[acp] + NADH + H+ (R04961, EC 1.3.1.9). Catalysed by enoyl-[acyl-carrier protein] reductase / trans-2-enoyl-CoA reductase (NAD+): EN18_02265, EN18_11860.
(17) Decanoyl-[acp] + Malonyl-[acyl-carrier protein] => 3-Oxododecanoyl-[acp]. Decanoyl-[acp] + Malonyl-[acyl-carrier protein] <=> 3-Oxododecanoyl-[acp] + CO2 + Acyl-carrier protein (R04963, EC 2.3.1.179, 2.3.1.41). Catalysed by 3-oxoacyl-[acyl-carrier-protein] synthase I: EN18_13630; 3-oxoacyl-[acyl-carrier-protein] synthase II: EN18_13195.
(18) 3-Oxododecanoyl-[acp] <=> (3R)-3-Hydroxydodecanoyl-[acyl-carrier protein]. (3R)-3-Hydroxydodecanoyl-[acyl-carrier protein] + NADP+ <=> 3-Oxododecanoyl-[acp] + NADPH + H+ (R04964, EC 1.1.1.100). Catalysed by 3-oxoacyl-[acyl-carrier protein] reductase: fabG.
(19) (3R)-3-Hydroxydodecanoyl-[acyl-carrier protein] <=> trans-Dodec-2-enoyl-[acp]. (3R)-3-Hydroxydodecanoyl-[acyl-carrier protein] <=> trans-Dodec-2-enoyl-[acp] + H2O (R04965, EC 4.2.1.59). Catalysed by 3-hydroxyacyl-[acyl-carrier protein] dehydratase / trans-2-decenoyl-[acyl-carrier protein] isomerase: EN18_10625; 3-hydroxyacyl-[acyl-carrier-protein] dehydratase: EN18_14340.
(20) trans-Dodec-2-enoyl-[acp] <=> Dodecanoyl-[acyl-carrier protein]. Dodecanoyl-[acyl-carrier protein] + NAD+ <=> trans-Dodec-2-enoyl-[acp] + NADH + H+ (R04724, EC 1.3.1.9). Catalysed by enoyl-[acyl-carrier protein] reductase / trans-2-enoyl-CoA reductase (NAD+): EN18_02265, EN18_11860.
(21) Dodecanoyl-[acyl-carrier protein] + Malonyl-[acyl-carrier protein] => 3-Oxotetradecanoyl-[acp]. Dodecanoyl-[acyl-carrier protein] + Malonyl-[acyl-carrier protein] <=> 3-Oxotetradecanoyl-[acp] + CO2 + Acyl-carrier protein (R04726, EC 2.3.1.179, 2.3.1.41). Catalysed by 3-oxoacyl-[acyl-carrier-protein] synthase I: EN18_13630; 3-oxoacyl-[acyl-carrier-protein] synthase II: EN18_13195.
(22) 3-Oxotetradecanoyl-[acp] <=> (3R)-3-Hydroxytetradecanoyl-[acyl-carrier protein]. (3R)-3-Hydroxytetradecanoyl-[acyl-carrier protein] + NADP+ <=> 3-Oxotetradecanoyl-[acp] + NADPH + H+ (R04566, EC 1.1.1.100). Catalysed by 3-oxoacyl-[acyl-carrier protein] reductase: fabG.
(23) (3R)-3-Hydroxytetradecanoyl-[acyl-carrier protein] <=> trans-Tetradec-2-enoyl-[acp]. (3R)-3-Hydroxytetradecanoyl-[acyl-carrier protein] <=> trans-Tetradec-2-enoyl-[acp] + H2O (R04568, EC 4.2.1.59). Catalysed by 3-hydroxyacyl-[acyl-carrier protein] dehydratase / trans-2-decenoyl-[acyl-carrier protein] isomerase: EN18_10625; 3-hydroxyacyl-[acyl-carrier-protein] dehydratase: EN18_14340.
(24) trans-Tetradec-2-enoyl-[acp] <=> Tetradecanoyl-[acp]. Tetradecanoyl-[acp] + NAD+ <=> trans-Tetradec-2-enoyl-[acp] + NADH + H+ (R04966, EC 1.3.1.9). Catalysed by enoyl-[acyl-carrier protein] reductase / trans-2-enoyl-CoA reductase (NAD+): EN18_02265, EN18_11860.
(25) Tetradecanoyl-[acp] + Malonyl-[acyl-carrier protein] => 3-Oxohexadecanoyl-[acp]. Tetradecanoyl-[acp] + Malonyl-[acyl-carrier protein] <=> 3-Oxohexadecanoyl-[acp] + CO2 + Acyl-carrier protein (R04968, EC 2.3.1.179, 2.3.1.41). Catalysed by 3-oxoacyl-[acyl-carrier-protein] synthase I: EN18_13630; 3-oxoacyl-[acyl-carrier-protein] synthase II: EN18_13195.
(26) 3-Oxohexadecanoyl-[acp] <=> (3R)-3-Hydroxypalmitoyl-[acyl-carrier protein]. (3R)-3-Hydroxypalmitoyl-[acyl-carrier protein] + NADP+ <=> 3-Oxohexadecanoyl-[acp] + NADPH + H+ (R04543, EC 1.1.1.100). Catalysed by 3-oxoacyl-[acyl-carrier protein] reductase: fabG.
(27) (3R)-3-Hydroxypalmitoyl-[acyl-carrier protein] <=> trans-Hexadec-2-enoyl-[acp]. (3R)-3-Hydroxypalmitoyl-[acyl-carrier protein] <=> trans-Hexadec-2-enoyl-[acp] + H2O (R04544, EC 4.2.1.59). Catalysed by 3-hydroxyacyl-[acyl-carrier protein] dehydratase / trans-2-decenoyl-[acyl-carrier protein] isomerase: EN18_10625; 3-hydroxyacyl-[acyl-carrier-protein] dehydratase: EN18_14340.
(28) trans-Hexadec-2-enoyl-[acp] <=> Hexadecanoyl-[acp]. Hexadecanoyl-[acp] + NAD+ <=> trans-Hexadec-2-enoyl-[acp] + NADH + H+ (R04969, EC 1.3.1.9). Catalysed by enoyl-[acyl-carrier protein] reductase / trans-2-enoyl-CoA reductase (NAD+): EN18_02265, EN18_11860.

[Fatty acid biosynthesis, initiation (module M00082, complete in this genome)]
(1) Acetyl-CoA <=> Malonyl-CoA. ATP + Acetyl-CoA + HCO3- <=> ADP + Orthophosphate + Malonyl-CoA (R00742, EC 6.4.1.2). Catalysed by acetyl-CoA carboxylase, biotin carboxylase subunit: EN18_18340; acetyl-CoA carboxylase carboxyl transferase subunit alpha: EN18_14315; acetyl-CoA carboxylase carboxyl transferase subunit beta: EN18_08325; acetyl-CoA carboxylase biotin carboxyl carrier protein: EN18_18345.
(2) Malonyl-CoA => Malonyl-[acyl-carrier protein]. Malonyl-CoA + Acyl-carrier protein <=> CoA + Malonyl-[acyl-carrier protein] (R01626, EC 2.3.1.39). Catalysed by [acyl-carrier-protein] S-malonyltransferase: EN18_13210.
(3) From the substrate of step 1: Acetyl-CoA => Acetyl-[acyl-carrier protein]. Reaction R01624. No gene is listed for this step.
(4) Acetyl-[acyl-carrier protein] + Malonyl-[acyl-carrier protein] => Acetoacetyl-[acp]. Reaction R04355 (EN18_13630, EN18_13195), as in step 1 of module M00083.
* Alternative to steps 3-4: Acetyl-CoA + Malonyl-[acyl-carrier protein] => Acetoacetyl-[acp]. Acetyl-CoA + Malonyl-[acyl-carrier protein] <=> Acetoacetyl-[acp] + CoA + CO2 (R10707, EC 2.3.1.180). Catalysed by 3-oxoacyl-[acyl-carrier-protein] synthase III: EN18_02100, EN18_13215.

[Further reactions]
* Hexadecanoic acid => Palmitoyl-CoA. ATP + Hexadecanoic acid + CoA <=> AMP + Palmitoyl-CoA + Diphosphate (R01280, EC 6.2.1.3). Catalysed by long-chain-fatty-acid---CoA ligase: EN18_13025, EN18_14765, EN18_15450.
* Acyl-[acyl-carrier protein] + Malonyl-[acyl-carrier protein] => 3-Oxoacyl-[acyl-carrier protein]. Acyl-[acyl-carrier protein] + Malonyl-[acyl-carrier protein] <=> 3-Oxoacyl-[acyl-carrier protein] + CO2 + Acyl-carrier protein (R02768, EC 2.3.1.179, 2.3.1.41). Catalysed by 3-oxoacyl-[acyl-carrier-protein] synthase I: EN18_13630; 3-oxoacyl-[acyl-carrier-protein] synthase II: EN18_13195.
* 3-Oxoacyl-[acyl-carrier protein] <=> (3R)-3-Hydroxyacyl-[acyl-carrier protein]. (3R)-3-Hydroxyacyl-[acyl-carrier protein] + NADP+ <=> 3-Oxoacyl-[acyl-carrier protein] + NADPH + H+ (R02767, EC 1.1.1.100). Catalysed by 3-oxoacyl-[acyl-carrier protein] reductase: fabG.
* (3R)-3-Hydroxyacyl-[acyl-carrier protein] <=> trans-2,3-Dehydroacyl-[acyl-carrier protein]. (3R)-3-Hydroxyacyl-[acyl-carrier protein] <=> trans-2,3-Dehydroacyl-[acyl-carrier protein] + H2O (R10208, EC 4.2.1.59). Catalysed by 3-hydroxyacyl-[acyl-carrier protein] dehydratase / trans-2-decenoyl-[acyl-carrier protein] isomerase: EN18_10625; 3-hydroxyacyl-[acyl-carrier-protein] dehydratase: EN18_14340.
* trans-2,3-Dehydroacyl-[acyl-carrier protein] <=> Acyl-[acyl-carrier protein]. Acyl-[acyl-carrier protein] + NAD+ <=> trans-2,3-Dehydroacyl-[acyl-carrier protein] + NADH + H+ (R01403, EC 1.3.1.9). Catalysed by enoyl-[acyl-carrier protein] reductase / trans-2-enoyl-CoA reductase (NAD+): EN18_02265, EN18_11860.
* Hexadecanoyl-[acp] + Malonyl-[acyl-carrier protein] => 3-Oxostearoyl-[acp]. Hexadecanoyl-[acp] + Malonyl-[acyl-carrier protein] <=> 3-Oxostearoyl-[acp] + Acyl-carrier protein + CO2 (R07762, EC 2.3.1.179, 2.3.1.41). Catalysed by 3-oxoacyl-[acyl-carrier-protein] synthase I: EN18_13630; 3-oxoacyl-[acyl-carrier-protein] synthase II: EN18_13195.
* 3-Oxostearoyl-[acp] <=> (3R)-3-Hydroxyoctadecanoyl-[acyl-carrier protein]. 3-Oxostearoyl-[acp] + NADPH + H+ <=> (3R)-3-Hydroxyoctadecanoyl-[acyl-carrier protein] + NADP+ (R07763, EC 1.1.1.100). Catalysed by 3-oxoacyl-[acyl-carrier protein] reductase: fabG.
* (3R)-3-Hydroxyoctadecanoyl-[acyl-carrier protein] <=> (2E)-Octadecenoyl-[acp]. (3R)-3-Hydroxyoctadecanoyl-[acyl-carrier protein] <=> (2E)-Octadecenoyl-[acp] + H2O (R07764, EC 2.3.1.-, 4.2.1.-). Catalysed by 3-hydroxyacyl-[acyl-carrier-protein] dehydratase: EN18_14340.
* trans-Dec-2-enoyl-[acp] <=> cis-Dec-3-enoyl-[acp] (R07639, EC 5.3.3.14). Catalysed by 3-hydroxyacyl-[acyl-carrier protein] dehydratase / trans-2-decenoyl-[acyl-carrier protein] isomerase: EN18_10625.
* Long-chain fatty acid => Long-chain acyl-CoA. ATP + Long-chain fatty acid + CoA <=> AMP + Diphosphate + Long-chain acyl-CoA (R00390, EC 6.2.1.3). Catalysed by long-chain-fatty-acid---CoA ligase: EN18_13025, EN18_14765, EN18_15450.

[Other genes on the map]
* EN18_13200: acyl carrier protein [K02078]
* EN18_18135: acyl carrier protein [K02078]

[Modules complete in this genome]
* beta-Oxidation, acyl-CoA synthesis (M00086)
* Fatty acid biosynthesis, initiation (M00082)
* Fatty acid biosynthesis, elongation (M00083)
